Tryptophan metabolism in Cutibacterium acnes SK187
Subsystem of AGORA2 Cutibacterium acnes SK187, a genome-scale metabolic model of Cutibacterium acnes SK187, version 2.01. It holds 10 reactions and 13 genes.

1. 2-Aminomuconate Reductase, EC 1.5.1.-
   2-aminomuconate(2-) + Water + proton + Nicotinamide adenine dinucleotide phosphate - reduced => 2-oxoadipate(2-) + Nicotinamide adenine dinucleotide phosphate + Ammonium  (cytosol)
   Genes: WP_002518098.1

2. 5-(2-Formylethyl)-4,6-dihydroxypicolinate: NADP+ Oxidoreductase
   5-(beta-Formylethyl)-4,6-dihydroxypicolinate + Water + Nicotinamide adenine dinucleotide phosphate <=> 5-(beta-Carboxyethyl)-4,6-dihydroxypicolinate + 2 proton + Nicotinamide adenine dinucleotide phosphate - reduced  (cytosol)
   Genes: HMPREF1034_RS08860 or WP_002517116.1

3. 5-(2-Formylethyl)-4,6-dihydroxypicolinate: NAD+ Oxidoreductase
   5-(beta-Formylethyl)-4,6-dihydroxypicolinate + Water + Nicotinamide adenine dinucleotide <=> 5-(beta-Carboxyethyl)-4,6-dihydroxypicolinate + 2 proton + Nicotinamide adenine dinucleotide - reduced  (cytosol)
   Genes: HMPREF1034_RS08860 or WP_002517116.1

4. Catalase, EC 1.11.1.6
   2 3-hydroxyanthranilate + 4 O2 => Cinnavalininate + 2 Hydrogen peroxide + 4 proton + 2 superoxide  (cytosol)
   Genes: WP_002515777.1 or HMPREF1034_RS09830

5. phosphoribosylanthranilate isomerase, EC 5.3.1.24
   N-(5-Phospho-D-ribosyl)anthranilate <=> 1-(2-Carboxyphenylamino)-1-deoxy-D-ribulose 5-phosphate  (cytosol)
   Genes: 686659.3.1093_7.peg

6. indole-3-glycerol-phosphate synthase, EC 4.1.1.48
   1-(2-Carboxyphenylamino)-1-deoxy-D-ribulose 5-phosphate + proton => C-(3-Indolyl)-glycerol 3-phosphate + Carbon dioxide + Water  (cytosol)
   Genes: 686659.3.1069_9.peg

7. tryptophan synthase (indoleglycerol phosphate), EC 4.2.1.20
   C-(3-Indolyl)-glycerol 3-phosphate + L-serine => Glyceraldehyde 3-phosphate + Water + L-tryptophan  (cytosol)
   Genes: 686659.3.1070_11.peg or 686659.3.1071_10.peg

8. (1S,2R)-1-C-(indol-3-yl)glycerol 3-phosphate, EC 4.2.1.20
   C-(3-Indolyl)-glycerol 3-phosphate <=> Glyceraldehyde 3-phosphate + Indole  (cytosol)
   Genes: (HMPREF1034_RS05445 and HMPREF1034_RS05440) or HMPREF1034_RS08930

9. tryptophan synthase (indole), EC 4.2.1.122, 4.2.1.20
   Indole + L-serine => Water + L-tryptophan  (cytosol)
   Genes: (HMPREF1034_RS05440 and HMPREF1034_RS05445) or HMPREF1034_RS08930

10. Tryptophanase (L-tryptophan) irreversible
   Water + L-tryptophan => Indole + Ammonium + Pyruvate  (cytosol)
   Genes: HMPREF1034_RS05745

Genes: WP_002518098.1, HMPREF1034_RS08860, WP_002517116.1, WP_002515777.1, HMPREF1034_RS09830, 686659.3.1069_9.peg, 686659.3.1093_7.peg, HMPREF1034_RS05745, 686659.3.1070_11.peg, 686659.3.1071_10.peg, HMPREF1034_RS05440, HMPREF1034_RS05445, HMPREF1034_RS08930